2-Oxocarboxylic acid metabolism - Paenibacillus borealis
KEGG pathway pbd01210
Organism: Paenibacillus borealis (Prokaryotes > Bacteria > Bacilli > Paenibacillus)
Projected from a reference pathway through KEGG orthologs, so not all of it need apply to this organism.
Class: Pathway map

2-Oxocarboxylic acids, also called 2-oxo acids and alpha-keto acids, are the most elementary set of metabolites that includes pyruvate (2-oxopropanoate), 2-oxobutanoate, oxaloacetate (2-oxosuccinate) and 2-oxoglutarate. This diagram illustrates the architecture of chain extension and modification reaction modules for 2-oxocarboxylic acids. The chain extension module RM001 is a tricarboxylic pathway where acetyl-CoA derived carbon is used to extend the chain length by one. The chain modification modules RM002 (including RM032) and RM033, together with a reductive amination step (RC00006 or RC00036), generate basic and branched-chain amino acids, respectively. The modification module RM030 is used in the biosynthesis of glucosinolates, a class of plant secondary metabolites, for conversion to oxime followed by addition of thio-glucose moiety. Furthermore, the chain extension from 2-oxoadipate to 2-oxosuberate is followed by coenzyme B biosynthesis in methonogenic archaea.

## Valine/isoleucine biosynthesis, pyruvate => valine / 2-oxobutanoate => isoleucine (module M00019, complete in this genome)
(1) Pyruvate => (S)-2-Acetolactate. (S)-2-Acetolactate + CO2 <=> 2 Pyruvate (R00226, EC 2.2.1.6). Catalysed by acetolactate synthase I/II/III large subunit: PBOR_07785, PBOR_23485; acetolactate synthase I/III small subunit: PBOR_07790.
(2) (S)-2-Acetolactate <=> 3-Hydroxy-3-methyl-2-oxobutanoic acid (R05071, EC 1.1.1.86). Catalysed by ketol-acid reductoisomerase: PBOR_07795.
(3) 3-Hydroxy-3-methyl-2-oxobutanoic acid => (R)-2,3-Dihydroxy-3-methylbutanoate. (R)-2,3-Dihydroxy-3-methylbutanoate + NADP+ <=> 3-Hydroxy-3-methyl-2-oxobutanoic acid + NADPH + H+ (R04440, EC 1.1.1.86). Catalysed by ketol-acid reductoisomerase: PBOR_07795.
  Alternative to steps 2-3: (S)-2-Acetolactate => (R)-2,3-Dihydroxy-3-methylbutanoate. (R)-2,3-Dihydroxy-3-methylbutanoate + NADP+ <=> (S)-2-Acetolactate + NADPH + H+ (R04439, EC 1.1.1.86). Catalysed by ketol-acid reductoisomerase: PBOR_07795.
(4) (R)-2,3-Dihydroxy-3-methylbutanoate => 3-Methyl-2-oxobutanoic acid. (R)-2,3-Dihydroxy-3-methylbutanoate <=> 3-Methyl-2-oxobutanoic acid + H2O (R04441, EC 4.2.1.9). Catalysed by dihydroxy-acid dehydratase: PBOR_10085.
(5) 3-Methyl-2-oxobutanoic acid <=> L-Valine. L-Valine + 2-Oxoglutarate <=> 3-Methyl-2-oxobutanoic acid + L-Glutamate (R01214, EC 2.6.1.42). Catalysed by branched-chain amino acid aminotransferase: PBOR_28450.
(6) New starting compound: 2-Oxobutanoate => (S)-2-Aceto-2-hydroxybutanoate. Pyruvate + 2-Oxobutanoate <=> (S)-2-Aceto-2-hydroxybutanoate + CO2 (R08648, EC 2.2.1.6). Catalysed by acetolactate synthase I/II/III large subunit: PBOR_07785, PBOR_23485; acetolactate synthase I/III small subunit: PBOR_07790.
(7) (S)-2-Aceto-2-hydroxybutanoate <=> (R)-3-Hydroxy-3-methyl-2-oxopentanoate (R05069, EC 1.1.1.86). Catalysed by ketol-acid reductoisomerase: PBOR_07795.
(8) (R)-3-Hydroxy-3-methyl-2-oxopentanoate => (R)-2,3-Dihydroxy-3-methylpentanoate. (R)-2,3-Dihydroxy-3-methylpentanoate + NADP+ <=> (R)-3-Hydroxy-3-methyl-2-oxopentanoate + NADPH + H+ (R05068, EC 1.1.1.86). Catalysed by ketol-acid reductoisomerase: PBOR_07795.
(9) (R)-2,3-Dihydroxy-3-methylpentanoate => (S)-3-Methyl-2-oxopentanoic acid. (R)-2,3-Dihydroxy-3-methylpentanoate <=> (S)-3-Methyl-2-oxopentanoic acid + H2O (R05070, EC 4.2.1.9). Catalysed by dihydroxy-acid dehydratase: PBOR_10085.
(10) (S)-3-Methyl-2-oxopentanoic acid <=> L-Isoleucine. L-Isoleucine + 2-Oxoglutarate <=> (S)-3-Methyl-2-oxopentanoic acid + L-Glutamate (R02199, EC 2.6.1.42). Catalysed by branched-chain amino acid aminotransferase: PBOR_28450.

## Citrate cycle, first carbon oxidation, oxaloacetate => 2-oxoglutarate (module M00010, complete in this genome)
(1) Oxaloacetate + Acetyl-CoA => Citrate. Citrate + CoA <=> Acetyl-CoA + H2O + Oxaloacetate (R00351, EC 2.3.3.1, 2.3.3.5). Catalysed by citrate synthase: PBOR_16330; 2-methylcitrate synthase: PBOR_11655.
(2) Citrate => Isocitrate. Citrate <=> cis-Aconitate + H2O (R01325, EC 4.2.1.3). Catalysed by aconitate hydratase A / 2-methylisocitrate dehydratase: PBOR_03205. Then: Isocitrate <=> cis-Aconitate + H2O (R01900, EC 4.2.1.3). Catalysed by aconitate hydratase A / 2-methylisocitrate dehydratase: PBOR_03205. Alternatively: Citrate <=> Isocitrate (R01324, EC 4.2.1.3). Catalysed by aconitate hydratase A / 2-methylisocitrate dehydratase: PBOR_03205.
(3) Isocitrate => 2-Oxoglutarate. Isocitrate + NADP+ <=> Oxalosuccinate + NADPH + H+ (R01899, EC 1.1.1.42). Catalysed by isocitrate dehydrogenase: PBOR_11660. Then: Oxalosuccinate <=> 2-Oxoglutarate + CO2 (R00268, EC 1.1.1.42). Catalysed by isocitrate dehydrogenase: PBOR_11660. Alternatively: Isocitrate + NADP+ <=> 2-Oxoglutarate + CO2 + NADPH + H+ (R00267, EC 1.1.1.42). Catalysed by isocitrate dehydrogenase: PBOR_11660.

## Ornithine biosynthesis, glutamate => ornithine (module M00028, complete in this genome)
(1) L-Glutamate => N-Acetyl-L-glutamate. Acetyl-CoA + L-Glutamate <=> CoA + N-Acetyl-L-glutamate (R00259, EC 2.3.1.1). Catalysed by amino-acid N-acetyltransferase: PBOR_27680; glutamate N-acetyltransferase / amino-acid N-acetyltransferase: PBOR_33455; N-acetylglutamate synthase: PBOR_02330.
(2) N-Acetyl-L-glutamate => N-Acetyl-L-glutamate 5-phosphate. ATP + N-Acetyl-L-glutamate <=> ADP + N-Acetyl-L-glutamate 5-phosphate (R02649, EC 2.7.2.8). Catalysed by acetylglutamate kinase: PBOR_33450.
(3) N-Acetyl-L-glutamate 5-phosphate => N-Acetyl-L-glutamate 5-semialdehyde. N-Acetyl-L-glutamate 5-semialdehyde + Orthophosphate + NADP+ <=> N-Acetyl-L-glutamate 5-phosphate + NADPH + H+ (R03443, EC 1.2.1.38). Catalysed by N-acetyl-gamma-glutamyl-phosphate reductase: argC (PBOR_33460).
(4) N-Acetyl-L-glutamate 5-semialdehyde => N-Acetylornithine. N-Acetylornithine + 2-Oxoglutarate <=> N-Acetyl-L-glutamate 5-semialdehyde + L-Glutamate (R02283, EC 2.6.1.11). Catalysed by acetylornithine/N-succinyldiaminopimelate aminotransferase: PBOR_33445.
(5) N-Acetylornithine => L-Ornithine. N-Acetylornithine + H2O <=> Acetate + L-Ornithine (R00669, EC 3.5.1.16). Catalysed by acetylornithine deacetylase: PBOR_18845. Alternatively: N-Acetylornithine + L-Glutamate <=> L-Ornithine + N-Acetyl-L-glutamate (R02282, EC 2.3.1.35). Catalysed by glutamate N-acetyltransferase / amino-acid N-acetyltransferase: PBOR_33455.

## Leucine biosynthesis, 2-oxoisovalerate => 2-oxoisocaproate (module M00432, complete in this genome)
(1) 3-Methyl-2-oxobutanoic acid + Acetyl-CoA => alpha-Isopropylmalate. alpha-Isopropylmalate + CoA <=> Acetyl-CoA + 3-Methyl-2-oxobutanoic acid + H2O (R01213, EC 2.3.3.13). Catalysed by 2-isopropylmalate synthase: PBOR_05840, PBOR_07800, PBOR_13115.
(2) alpha-Isopropylmalate => (2R,3S)-3-Isopropylmalate. alpha-Isopropylmalate <=> 2-Isopropylmaleate + H2O (R03968, EC 4.2.1.33). Catalysed by 3-isopropylmalate/(R)-2-methylmalate dehydratase large subunit: PBOR_23025; 3-isopropylmalate/(R)-2-methylmalate dehydratase small subunit: PBOR_23020. Then: (2R,3S)-3-Isopropylmalate <=> 2-Isopropylmaleate + H2O (R04001, EC 4.2.1.33). Catalysed by 3-isopropylmalate/(R)-2-methylmalate dehydratase large subunit: PBOR_23025; 3-isopropylmalate/(R)-2-methylmalate dehydratase small subunit: PBOR_23020.
(3) (2R,3S)-3-Isopropylmalate => 4-Methyl-2-oxopentanoate. (2R,3S)-3-Isopropylmalate + NAD+ <=> (2S)-2-Isopropyl-3-oxosuccinate + NADH + H+ (R04426, EC 1.1.1.85). Catalysed by 3-isopropylmalate dehydrogenase: PBOR_07840. Then: 4-Methyl-2-oxopentanoate + CO2 <=> (2S)-2-Isopropyl-3-oxosuccinate (R01652). Non-enzymatic.

## Isoleucine biosynthesis, pyruvate => 2-oxobutanoate (module M00535, partly present)
(1) Pyruvate => (R)-2-Methylmalate. Reaction R07399. No gene is listed for this step.
(2) (R)-2-Methylmalate => 2-Methylmaleate. (R)-2-Methylmalate <=> 2-Methylmaleate + H2O (R03896, EC 4.2.1.35). Catalysed by 3-isopropylmalate/(R)-2-methylmalate dehydratase large subunit: PBOR_23025; 3-isopropylmalate/(R)-2-methylmalate dehydratase small subunit: PBOR_23020.
(3) 2-Methylmaleate => D-erythro-3-Methylmalate. 2-Methylmaleate + H2O <=> D-erythro-3-Methylmalate (R03898, EC 4.2.1.35). Catalysed by 3-isopropylmalate/(R)-2-methylmalate dehydratase large subunit: PBOR_23025; 3-isopropylmalate/(R)-2-methylmalate dehydratase small subunit: PBOR_23020.
(4) D-erythro-3-Methylmalate => 2-Oxobutanoate. 2-Oxobutanoate + CO2 + NADH + H+ <=> D-erythro-3-Methylmalate + NAD+ (R00994, EC 1.1.1.85). Catalysed by 3-isopropylmalate dehydrogenase: PBOR_07840.

## Further reactions
  L-Aspartate => 4-Phospho-L-aspartate. ATP + L-Aspartate <=> ADP + 4-Phospho-L-aspartate (R00480, EC 2.7.2.4). Catalysed by aspartate kinase: PBOR_21190, PBOR_24630.
  4-Phospho-L-aspartate => L-Aspartate 4-semialdehyde. L-Aspartate 4-semialdehyde + Orthophosphate + NADP+ <=> 4-Phospho-L-aspartate + NADPH + H+ (R02291, EC 1.2.1.11). Catalysed by aspartate-semialdehyde dehydrogenase: PBOR_16140.
  2-Oxoglutarate => Succinyl-CoA. 2-Oxoglutarate + CoA + NAD+ <=> Succinyl-CoA + CO2 + NADH + H+ (R08549, EC 1.2.1.105). Catalysed by 2-oxoglutarate dehydrogenase E1 component: PBOR_02020; dihydrolipoyl dehydrogenase: PBOR_20200, PBOR_24405; 2-oxoglutarate dehydrogenase E2 component (dihydrolipoamide succinyltransferase): PBOR_02015.
  2-Oxoadipate => Glutaryl-CoA. 2-Oxoadipate + CoA + NAD+ <=> Glutaryl-CoA + CO2 + NADH + H+ (R01933, EC 1.2.1.-). Catalysed by dihydrolipoyl dehydrogenase: PBOR_20200, PBOR_24405; 2-oxoglutarate dehydrogenase E2 component (dihydrolipoamide succinyltransferase): PBOR_02015.
  2-Oxoadipate <=> L-2-Aminoadipate. L-2-Aminoadipate + 2-Oxoglutarate <=> 2-Oxoadipate + L-Glutamate (R01939, EC 2.6.1.39). Catalysed by 2-aminoadipate transaminase: PBOR_10740, PBOR_27395.
  Pyruvate => Acetyl-CoA. Pyruvate + CoA + NAD+ <=> Acetyl-CoA + CO2 + NADH + H+ (R00209, EC 1.2.1.104). Catalysed by pyruvate dehydrogenase E1 component subunit alpha: PBOR_20215; pyruvate dehydrogenase E1 component subunit beta: PBOR_20210; dihydrolipoyl dehydrogenase: PBOR_20200, PBOR_24405; pyruvate dehydrogenase E2 component (dihydrolipoyllysine-residue acetyltransferase): PBOR_20205.
  Pyruvate => Acetyl-CoA. 2 Reduced ferredoxin + Acetyl-CoA + CO2 + 2 H+ <=> 2 Oxidized ferredoxin + Pyruvate + CoA (R01196, EC 1.2.7.1). Catalysed by pyruvate ferredoxin oxidoreductase alpha subunit: PBOR_20715; pyruvate ferredoxin oxidoreductase gamma subunit: PBOR_20720.
  3-Methyl-2-oxobutanoic acid => 2-Methylpropanoyl-CoA. 3-Methyl-2-oxobutanoic acid + CoA + NAD+ <=> 2-Methylpropanoyl-CoA + CO2 + NADH + H+ (R01210, EC 1.2.1.25). Catalysed by 2-oxoisovalerate dehydrogenase E1 component subunit alpha: PBOR_24400; 2-oxoisovalerate dehydrogenase E1 component subunit beta: PBOR_24395; dihydrolipoyl dehydrogenase: PBOR_20200, PBOR_24405; 2-oxoisovalerate dehydrogenase E2 component (dihydrolipoyl transacylase): PBOR_24390.
  2-Oxobutanoate => Propanoyl-CoA. 2 Oxidized ferredoxin + 2-Oxobutanoate + CoA <=> 2 Reduced ferredoxin + Propanoyl-CoA + CO2 + 2 H+ (R01199, EC 1.2.7.1). Catalysed by pyruvate ferredoxin oxidoreductase alpha subunit: PBOR_20715; pyruvate ferredoxin oxidoreductase gamma subunit: PBOR_20720.
  2-Oxobutanoate <=> (S)-2-Aminobutanoate. (S)-2-Aminobutanoate + 2-Oxoglutarate <=> 2-Oxobutanoate + L-Glutamate (R10991, EC 2.6.1.42). Catalysed by branched-chain amino acid aminotransferase: PBOR_28450.
  2-Oxobutanoate <=> (S)-2-Aminobutanoate. L-Alanine + 2-Oxobutanoate <=> Pyruvate + (S)-2-Aminobutanoate (R10992, EC 2.6.1.44). Catalysed by alanine-glyoxylate transaminase / (R)-3-amino-2-methylpropionate-pyruvate transaminase: PBOR_02645.
  (S)-3-Methyl-2-oxopentanoic acid => (S)-2-Methylbutanoyl-CoA. (S)-3-Methyl-2-oxopentanoic acid + CoA + NAD+ <=> (S)-2-Methylbutanoyl-CoA + CO2 + NADH + H+ (R03171, EC 1.2.1.25). Catalysed by 2-oxoisovalerate dehydrogenase E1 component subunit alpha: PBOR_24400; 2-oxoisovalerate dehydrogenase E1 component subunit beta: PBOR_24395; dihydrolipoyl dehydrogenase: PBOR_20200, PBOR_24405; 2-oxoisovalerate dehydrogenase E2 component (dihydrolipoyl transacylase): PBOR_24390.
  alpha-Isopropylmalate => (2R,3S)-3-Isopropylmalate. (2R,3S)-3-Isopropylmalate <=> alpha-Isopropylmalate (R10170, EC 4.2.1.33). Catalysed by 3-isopropylmalate/(R)-2-methylmalate dehydratase large subunit: PBOR_23025; 3-isopropylmalate/(R)-2-methylmalate dehydratase small subunit: PBOR_23020.
  (2R,3S)-3-Isopropylmalate => 4-Methyl-2-oxopentanoate. (2R,3S)-3-Isopropylmalate + NAD+ <=> 4-Methyl-2-oxopentanoate + CO2 + NADH + H+ (R10052, EC 1.1.1.85). Catalysed by 3-isopropylmalate dehydrogenase: PBOR_07840.
  4-Methyl-2-oxopentanoate <=> L-Leucine. L-Leucine + 2-Oxoglutarate <=> 4-Methyl-2-oxopentanoate + L-Glutamate (R01090, EC 2.6.1.42). Catalysed by branched-chain amino acid aminotransferase: PBOR_28450.
  4-Methyl-2-oxopentanoate => 3-Methylbutanoyl-CoA. 4-Methyl-2-oxopentanoate + CoA + NAD+ <=> 3-Methylbutanoyl-CoA + CO2 + NADH + H+ (R01651, EC 1.2.1.25). Catalysed by 2-oxoisovalerate dehydrogenase E1 component subunit alpha: PBOR_24400; 2-oxoisovalerate dehydrogenase E1 component subunit beta: PBOR_24395; dihydrolipoyl dehydrogenase: PBOR_20200, PBOR_24405; 2-oxoisovalerate dehydrogenase E2 component (dihydrolipoyl transacylase): PBOR_24390.
  L-Alanine <=> Pyruvate. L-Alanine + Glyoxylate <=> Pyruvate + Glycine (R00369, EC 2.6.1.44, 2.6.1.-). Catalysed by alanine-glyoxylate transaminase / (R)-3-amino-2-methylpropionate-pyruvate transaminase: PBOR_02645; 2-aminoadipate transaminase: PBOR_10740, PBOR_27395.
  2-(2'-Methylthio)ethylmalic acid <=> 3-(2'-Methylthio)ethylmalic acid (R08620, EC 4.2.1.170). Catalysed by 3-isopropylmalate/(R)-2-methylmalate dehydratase large subunit: PBOR_23025.
  Links 2-Oxo-5-methylthiopentanoic acid and Homomethionine. 2-Oxo-5-methylthiopentanoic acid + L-Amino acid <=> Homomethionine + 2-Oxo acid (R08622, EC 2.6.1.-). Catalysed by branched-chain amino acid aminotransferase: PBOR_28450.
  2-(3'-Methylthio)propylmalic acid <=> 3-(3'-Methylthio)propylmalic acid (R08624, EC 4.2.1.170). Catalysed by 3-isopropylmalate/(R)-2-methylmalate dehydratase large subunit: PBOR_23025.
  Links 2-Oxo-6-methylthiohexanoic acid and Dihomomethionine. 2-Oxo-6-methylthiohexanoic acid + L-Amino acid <=> Dihomomethionine + 2-Oxo acid (R08626, EC 2.6.1.-). Catalysed by branched-chain amino acid aminotransferase: PBOR_28450.
  2-(4'-Methylthio)butylmalic acid <=> 3-(4'-Methylthio)butylmalic acid (R08628, EC 4.2.1.170). Catalysed by 3-isopropylmalate/(R)-2-methylmalate dehydratase large subunit: PBOR_23025.
  2-(5'-Methylthio)pentylmalic acid <=> 3-(5'-Methylthio)pentylmalic acid (R08634, EC 4.2.1.170). Catalysed by 3-isopropylmalate/(R)-2-methylmalate dehydratase large subunit: PBOR_23025.
  2-(6'-Methylthio)hexylmalic acid <=> 3-(6'-Methylthio)hexylmalic acid (R08641, EC 4.2.1.170). Catalysed by 3-isopropylmalate/(R)-2-methylmalate dehydratase large subunit: PBOR_23025.
  2-(7'-Methylthio)heptylmalic acid <=> 3-(7'-Methylthio)heptylmalic acid (R08645, EC 4.2.1.170). Catalysed by 3-isopropylmalate/(R)-2-methylmalate dehydratase large subunit: PBOR_23025.

## Modules complete in this genome
  Valine/isoleucine biosynthesis, pyruvate => valine / 2-oxobutanoate => isoleucine (M00019)
  Ornithine biosynthesis, glutamate => ornithine (M00028)
  Citrate cycle, first carbon oxidation, oxaloacetate => 2-oxoglutarate (M00010)
  Citrate cycle, second carbon oxidation, 2-oxoglutarate => oxaloacetate (M00011)
  Leucine biosynthesis, 2-oxoisovalerate => 2-oxoisocaproate (M00432)
  Pyruvate oxidation, pyruvate => acetyl-CoA (M00307)
